A KEGG organism pathway
Organism: Bradyrhizobium commune (Prokaryotes > Bacteria > Alphaproteobacteria > Bradyrhizobium) (part 5 of 9)
Genes are placed on KEGG's reference pathway by orthology. The organism may not use every step.

Reaction sequence 69:
(5) dTMP <=> dTDP. ATP + dTMP <=> ADP + dTDP (R02094, EC 2.7.4.9). Catalysed by dTMP kinase: IC761_18260.
(6) dTDP <=> dTTP. ATP + dTDP <=> ADP + dTTP (R02093, EC 2.7.4.6). Catalysed by nucleoside-diphosphate kinase: ndk.

Reaction sequence 70 (genes listed for only part of it):
(1) Sulfur-carrier protein <=> Adenylyl-[sulfur-carrier protein]. Reaction R07459. No gene is listed for this step.
(2) Adenylyl-[sulfur-carrier protein] <=> Thiocarboxy-[sulfur-carrier protein]. Reaction R07461. No gene is listed for this step.
(3) New starting compound: Glycine <=> Iminoglycine. Glycine + Oxygen <=> Iminoglycine + Hydrogen peroxide (R07463, EC 1.4.3.19). Catalysed by glycine oxidase: IC761_08695.
(4) 1-Deoxy-D-xylulose 5-phosphate + Iminoglycine + Thiocarboxy-[sulfur-carrier protein] <=> 2-[(2R,5Z)-2-Carboxy-4-methylthiazol-5(2H)-ylidene]ethyl phosphate. 1-Deoxy-D-xylulose 5-phosphate + Iminoglycine + Thiocarboxy-[sulfur-carrier protein] <=> 2-[(2R,5Z)-2-Carboxy-4-methylthiazol-5(2H)-ylidene]ethyl phosphate + Sulfur-carrier protein + 2 H2O (R10247, EC 2.8.1.10). Catalysed by thiazole synthase: IC761_08685.
(5) 2-[(2R,5Z)-2-Carboxy-4-methylthiazol-5(2H)-ylidene]ethyl phosphate <=> 2-(2-Carboxy-4-methylthiazol-5-yl)ethyl phosphate. Reaction R09977. No gene is listed for this step.
(6) New starting compound: Aminoimidazole ribotide <=> 4-Amino-2-methyl-5-(phosphooxymethyl)pyrimidine. Aminoimidazole ribotide + S-Adenosyl-L-methionine <=> 4-Amino-2-methyl-5-(phosphooxymethyl)pyrimidine + 5'-Deoxyadenosine + L-Methionine + Formate + CO (R03472, EC 4.1.99.17). Catalysed by phosphomethylpyrimidine synthase: thiC (IC761_08675).
(7) 4-Amino-2-methyl-5-(phosphooxymethyl)pyrimidine <=> 4-Amino-5-hydroxymethyl-2-methylpyrimidine diphosphate. ATP + 4-Amino-2-methyl-5-(phosphooxymethyl)pyrimidine <=> ADP + 4-Amino-5-hydroxymethyl-2-methylpyrimidine diphosphate (R04509, EC 2.7.4.7). Catalysed by hydroxymethylpyrimidine/phosphomethylpyrimidine kinase: thiD (IC761_12160).
(8) 4-Amino-5-hydroxymethyl-2-methylpyrimidine diphosphate + 2-(2-Carboxy-4-methylthiazol-5-yl)ethyl phosphate <=> Thiamin monophosphate. 4-Amino-5-hydroxymethyl-2-methylpyrimidine diphosphate + 2-(2-Carboxy-4-methylthiazol-5-yl)ethyl phosphate <=> Thiamin monophosphate + Diphosphate + CO2 (R10712, EC 2.5.1.3). Catalysed by thiamine-phosphate pyrophosphorylase: IC761_05660, IC761_08680.
(9) Thiamin monophosphate <=> Thiamin diphosphate. ATP + Thiamin monophosphate <=> ADP + Thiamin diphosphate (R00617, EC 2.7.4.16). Catalysed by thiamine-monophosphate kinase: thiL (IC761_16145).

Reaction sequence 71:
(1) L-Tyrosine <=> 3-(4-Hydroxyphenyl)pyruvate. L-Tyrosine + 2-Oxoglutarate <=> 3-(4-Hydroxyphenyl)pyruvate + L-Glutamate (R00734, EC 2.6.1.1, 2.6.1.9). Catalysed by aspartate aminotransferase: IC761_30360, IC761_31190; histidinol-phosphate aminotransferase: IC761_32950.
(2) 3-(4-Hydroxyphenyl)pyruvate <=> Homogentisate. 3-(4-Hydroxyphenyl)pyruvate + Oxygen <=> Homogentisate + CO2 (R02521, EC 1.13.11.27). Catalysed by 4-hydroxyphenylpyruvate dioxygenase: hppD (IC761_02580).
(3) Homogentisate <=> 4-Maleylacetoacetate. Homogentisate + Oxygen <=> 4-Maleylacetoacetate (R02519, EC 1.13.11.5). Catalysed by homogentisate 1,2-dioxygenase: IC761_02560.
(4) 4-Maleylacetoacetate <=> 4-Fumarylacetoacetate (R03181, EC 5.2.1.2). Catalysed by maleylacetoacetate isomerase: maiA (IC761_03550).
(5) 4-Fumarylacetoacetate <=> Acetoacetate + Fumarate. Acetoacetate + Fumarate <=> 4-Fumarylacetoacetate + H2O (R01364, EC 3.7.1.2). Catalysed by fumarylacetoacetase: fahA (IC761_02565).

Reaction sequence 72 (genes listed for only part of it):
(1) D-Erythrose 4-phosphate <=> 4-Phospho-D-erythronate. Reaction R01825. No gene is listed for this step.
(2) 4-Phospho-D-erythronate <=> 2-Oxo-3-hydroxy-4-phosphobutanoate. Reaction R04210. No gene is listed for this step.
(3) 2-Oxo-3-hydroxy-4-phosphobutanoate <=> O-Phospho-4-hydroxy-L-threonine. O-Phospho-4-hydroxy-L-threonine + 2-Oxoglutarate <=> 2-Oxo-3-hydroxy-4-phosphobutanoate + L-Glutamate (R05085, EC 2.6.1.52). Catalysed by phosphoserine aminotransferase: IC761_31110.
(4) O-Phospho-4-hydroxy-L-threonine <=> 2-Amino-3-oxo-4-phosphonooxybutyrate. O-Phospho-4-hydroxy-L-threonine + NAD+ <=> 2-Amino-3-oxo-4-phosphonooxybutyrate + NADH + H+ (R05681, EC 1.1.1.262). Catalysed by 4-hydroxythreonine-4-phosphate dehydrogenase: IC761_07840, pdxA (IC761_20745).
(5) 2-Amino-3-oxo-4-phosphonooxybutyrate <=> 3-Amino-2-oxopropyl phosphate. 2-Amino-3-oxo-4-phosphonooxybutyrate <=> 3-Amino-2-oxopropyl phosphate + CO2 (R07406, EC 1.1.1.262). Catalysed by 4-hydroxythreonine-4-phosphate dehydrogenase: IC761_07840, pdxA.
(6) 3-Amino-2-oxopropyl phosphate <=> Pyridoxine phosphate. 3-Amino-2-oxopropyl phosphate + 1-Deoxy-D-xylulose 5-phosphate <=> Pyridoxine phosphate + Orthophosphate + 2 H2O (R05838, EC 2.6.99.2). Catalysed by pyridoxine 5-phosphate synthase: IC761_15965.
(7) Pyridoxine phosphate <=> Pyridoxal phosphate. Pyridoxine phosphate + Oxygen <=> Hydrogen peroxide + Pyridoxal phosphate (R00278, EC 1.4.3.5). Catalysed by pyridoxamine 5'-phosphate oxidase: pdxH (IC761_26130).

Reaction sequence 73 (genes listed for only part of it):
(1) Xanthine <=> Urate. Reaction R02103 (IC761_24230, IC761_28650, IC761_24235, IC761_28655, paoA, IC761_28660), as in step 7 of reaction sequence 23.
(2) Urate <=> 5-Hydroxyisourate. Urate + NADH + H+ + Oxygen <=> 5-Hydroxyisourate + NAD+ + H2O (R09514, EC 1.14.13.113). Catalysed by FAD-dependent urate hydroxylase: IC761_22925.
(3) 5-Hydroxyisourate <=> 5-Hydroxy-2-oxo-4-ureido-2,5-dihydro-1H-imidazole-5-carboxylate. 5-Hydroxyisourate + H2O <=> 5-Hydroxy-2-oxo-4-ureido-2,5-dihydro-1H-imidazole-5-carboxylate (R06601, EC 3.5.2.17). Catalysed by 5-hydroxyisourate hydrolase: IC761_23160.
(4) 5-Hydroxy-2-oxo-4-ureido-2,5-dihydro-1H-imidazole-5-carboxylate <=> (S)-Allantoin. 5-Hydroxy-2-oxo-4-ureido-2,5-dihydro-1H-imidazole-5-carboxylate <=> (S)-Allantoin + CO2 (R06604, EC 4.1.1.97). Catalysed by 2-oxo-4-hydroxy-4-carboxy-5-ureidoimidazoline decarboxylase: uraD (IC761_10695).
(5) (S)-Allantoin <=> Allantoate. (S)-Allantoin + H2O <=> Allantoate (R02425, EC 3.5.2.5). Catalysed by allantoinase: IC761_07160; allantoinase: puuE (IC761_10690).
(6) Allantoate <=> Urea. Reaction R02422. No gene is listed for this step.

Reaction sequence 74 (genes listed for only part of it):
(1) Oxaloacetate + Propanoyl-CoA <=> 2-Methylcitrate. Reaction R00931. No gene is listed for this step.
(2) 2-Methylcitrate <=> 2-Methyl-trans-aconitate. Reaction R11263. No gene is listed for this step.
(3) 2-Methyl-trans-aconitate <=> (Z)-But-2-ene-1,2,3-tricarboxylate. Reaction R11264. No gene is listed for this step.
(4) (Z)-But-2-ene-1,2,3-tricarboxylate <=> (2S,3R)-3-Hydroxybutane-1,2,3-tricarboxylate. (2S,3R)-3-Hydroxybutane-1,2,3-tricarboxylate <=> (Z)-But-2-ene-1,2,3-tricarboxylate + H2O (R04425, EC 4.2.1.99). Catalysed by aconitate hydratase A / 2-methylisocitrate dehydratase: acnA.
(5) (2S,3R)-3-Hydroxybutane-1,2,3-tricarboxylate <=> Succinate. (2S,3R)-3-Hydroxybutane-1,2,3-tricarboxylate <=> Pyruvate + Succinate (R00409, EC 4.1.3.30). Catalysed by isocitrate/methylisocitrate lyase: IC761_27040.
(6) Succinate <=> Fumarate. Reaction R02164 (IC761_01600, IC761_01595, sdhC, sdhD), as in step 8 of reaction sequence 4.
(7) Fumarate <=> (S)-Malate. Reaction R01082 (IC761_12665, fumC), as in step 9 of reaction sequence 4.
(8) (S)-Malate <=> Oxaloacetate. Reaction R00342 (mdh), as in step 10 of reaction sequence 4.

Reaction sequence 75 (genes listed for only part of it):
(1) Uracil <=> 5,6-Dihydrouracil. Reaction R00978 or R00977. No gene is listed for this step.
(2) 5,6-Dihydrouracil <=> 3-Ureidopropionate. 5,6-Dihydrouracil + H2O <=> 3-Ureidopropionate (R02269, EC 3.5.2.2). Catalysed by dihydropyrimidinase: hydA (IC761_22940), hydA (IC761_23075), hydA (IC761_32265).
(3) 3-Ureidopropionate <=> beta-Alanine. 3-Ureidopropionate + H2O <=> beta-Alanine + CO2 + Ammonia (R00905, EC 3.5.1.6). Catalysed by beta-ureidopropionase / N-carbamoyl-L-amino-acid hydrolase: IC761_07170, IC761_10300, IC761_24795, IC761_30485.
(4) New starting compound: Thymine <=> (R)-5,6-Dihydrothymine. Reaction R01415 or R11026. No gene is listed for this step.
(5) (R)-5,6-Dihydrothymine <=> (R)-3-Ureidoisobutyrate. (R)-5,6-Dihydrothymine + H2O <=> (R)-3-Ureidoisobutyrate (R03055, EC 3.5.2.2). Catalysed by dihydropyrimidinase: hydA.
(6) (R)-3-Ureidoisobutyrate <=> (R)-3-Amino-2-methylpropanoate. (R)-3-Ureidoisobutyrate + H2O <=> (R)-3-Amino-2-methylpropanoate + CO2 + Ammonia (R04666, EC 3.5.1.6). Catalysed by beta-ureidopropionase / N-carbamoyl-L-amino-acid hydrolase: IC761_07170, IC761_10300, IC761_24795, IC761_30485.

Reaction sequence 76 (genes listed for only part of it):
(1) L-Histidine <=> Urocanate. L-Histidine <=> Urocanate + Ammonia (R01168, EC 4.3.1.3). Catalysed by histidine ammonia-lyase: hutH (IC761_10335).
(2) Urocanate <=> 4-Imidazolone-5-propanoate. 4-Imidazolone-5-propanoate <=> Urocanate + H2O (R02914, EC 4.2.1.49). Catalysed by urocanate hydratase: IC761_10340.
(3) 4-Imidazolone-5-propanoate <=> N-Formimino-L-glutamate. 4-Imidazolone-5-propanoate + H2O <=> N-Formimino-L-glutamate (R02288, EC 3.5.2.7). Catalysed by imidazolonepropionase: IC761_10330.
(4) N-Formimino-L-glutamate <=> N-Formyl-L-glutamate. N-Formimino-L-glutamate + H2O <=> N-Formyl-L-glutamate + Ammonia (R02286, EC 3.5.3.13). Catalysed by formimidoylglutamate deiminase: IC761_10325.
(5) N-Formyl-L-glutamate <=> L-Glutamate. Reaction R00525. No gene is listed for this step.

Reaction sequence 77 (genes listed for only part of it):
(1) Nicotinate <=> 6-Hydroxynicotinate. Nicotinate + H2O + 2 Ferricytochrome <=> 6-Hydroxynicotinate + 2 Ferrocytochrome + 2 H+ (R09473, EC 1.17.2.1). Catalysed by nicotinate dehydrogenase subunit A: IC761_06725, IC761_21965; nicotinate dehydrogenase subunit B: IC761_06730, IC761_21970.
(2) 6-Hydroxynicotinate <=> 2,5-Dihydroxypyridine. 6-Hydroxynicotinate + NADH + Oxygen + H+ <=> 2,5-Dihydroxypyridine + NAD+ + CO2 + H2O (R08764, EC 1.14.13.114). Catalysed by 6-hydroxynicotinate 3-monooxygenase: IC761_28200.
(3) 2,5-Dihydroxypyridine <=> N-Formylmaleamic acid. 2,5-Dihydroxypyridine + Oxygen <=> N-Formylmaleamic acid (R09125, EC 1.13.11.9). Catalysed by 2,5-dihydroxypyridine 5,6-dioxygenase: IC761_11300.
(4) N-Formylmaleamic acid <=> Maleamate. Reaction R09126. No gene is listed for this step.
(5) Maleamate <=> Maleic acid. Reaction R03540. No gene is listed for this step.
(6) Maleic acid <=> Fumarate (R01087, EC 5.2.1.1). Catalysed by maleate isomerase: IC761_23080.

Reaction sequence 78 (genes listed for only part of it):
(1) D-Gluconic acid <=> 2-Dehydro-3-deoxy-D-gluconate. Reaction R01538. No gene is listed for this step.
(2) 2-Dehydro-3-deoxy-D-gluconate <=> 2-Dehydro-3-deoxy-6-phospho-D-gluconate. ATP + 2-Dehydro-3-deoxy-D-gluconate <=> ADP + 2-Dehydro-3-deoxy-6-phospho-D-gluconate (R01541, EC 2.7.1.45). Catalysed by 2-dehydro-3-deoxygluconokinase: IC761_21550.
(3) 2-Dehydro-3-deoxy-6-phospho-D-gluconate <=> D-Glyceraldehyde 3-phosphate + Pyruvate (R05605, EC 4.1.2.14). Catalysed by 2-dehydro-3-deoxyphosphogluconate aldolase / (4S)-4-hydroxy-2-oxoglutarate aldolase: eda (IC761_21545).
(4) D-Glyceraldehyde 3-phosphate <=> 3-Phospho-D-glyceroyl phosphate. Reaction R01061 (gap), as in step 3 of reaction sequence 3.
(5) 3-Phospho-D-glyceroyl phosphate <=> 3-Phospho-D-glycerate. Reaction R01512 (IC761_05675), as in step 2 of reaction sequence 3.

Reaction sequence 79 (genes listed for only part of it):
(1) Acetyl-CoA <=> Acetoacetyl-CoA. Reaction R00238 (IC761_02845, IC761_05045, IC761_07215, IC761_10605, IC761_14830, IC761_21410, IC761_21540, IC761_24720, IC761_27190, IC761_31100, IC761_32815, IC761_34145), as in step 28 of reaction sequence 2.
(2) Acetoacetyl-CoA + Acetyl-CoA <=> (S)-3-Hydroxy-3-methylglutaryl-CoA. Reaction R01978. No gene is listed for this step.
(3) (S)-3-Hydroxy-3-methylglutaryl-CoA <=> Acetoacetate + Acetyl-CoA. Reaction R01360 (IC761_00720, IC761_18730), as in step 8 of reaction sequence 66.
(4) Acetoacetate <=> (R)-3-Hydroxybutanoate. (R)-3-Hydroxybutanoate + NAD+ <=> Acetoacetate + NADH + H+ (R01361, EC 1.1.1.30). Catalysed by 3-hydroxybutyrate dehydrogenase: IC761_05465, IC761_19115, IC761_25415.
(5) From the product of step 3: Acetoacetate <=> Acetone. Acetoacetate <=> Acetone + CO2 (R01366, EC 4.1.1.4). Catalysed by acetoacetate decarboxylase: IC761_19110, IC761_21430.

Reaction sequence 80:
(1) L-Ornithine <=> L-Glutamate 5-semialdehyde. L-Ornithine + 2-Oxoglutarate <=> L-Glutamate 5-semialdehyde + L-Glutamate (R00667, EC 2.6.1.13). Catalysed by ornithine--oxo-acid transaminase: hpnO (IC761_24365).
(2) L-Glutamate 5-semialdehyde <=> (S)-1-Pyrroline-5-carboxylate. L-Glutamate 5-semialdehyde <=> (S)-1-Pyrroline-5-carboxylate + H2O (R03314). Non-enzymatic.
(3) (S)-1-Pyrroline-5-carboxylate <=> L-Proline. L-Proline + NAD+ <=> (S)-1-Pyrroline-5-carboxylate + NADH + H+ (R01248, EC 1.5.1.2). Catalysed by pyrroline-5-carboxylate reductase: IC761_31455. Alternatively: Reaction R01251 (IC761_31455), as in step 4 of reaction sequence 39.
(4) L-Proline <=> (S)-1-Pyrroline-5-carboxylate. Reaction R01253 (putA), as in step 1 of reaction sequence 51.

Reaction sequence 81 (genes listed for only part of it):
(1) L-Glutamate <=> 4-Aminobutanoate. Reaction R00261. No gene is listed for this step.
(2) 4-Aminobutanoate <=> Succinate semialdehyde. 4-Aminobutanoate + Pyruvate <=> Succinate semialdehyde + L-Alanine (R10178, EC 2.6.1.96). Catalysed by 4-aminobutyrate---pyruvate transaminase: IC761_20600.
(3) Succinate semialdehyde <=> Succinate. Succinate semialdehyde + NAD+ + H2O <=> Succinate + NADH + H+ (R00713, EC 1.2.1.16). Catalysed by succinate-semialdehyde dehydrogenase / glutarate-semialdehyde dehydrogenase: IC761_00115, IC761_30420. Alternatively: Succinate semialdehyde + NADP+ + H2O <=> Succinate + NADPH + H+ (R00714, EC 1.2.1.16, 1.2.1.79). Catalysed by succinate-semialdehyde dehydrogenase / glutarate-semialdehyde dehydrogenase: IC761_00115, IC761_30420.

Reaction sequence 82 (genes listed for only part of it):
(1) D-Ribulose 5-phosphate <=> D-Arabinose 5-phosphate. D-Arabinose 5-phosphate <=> D-Ribulose 5-phosphate (R01530, EC 5.3.1.13). Catalysed by arabinose-5-phosphate isomerase: IC761_32515.
(2) D-Arabinose 5-phosphate <=> 3-Deoxy-D-manno-octulosonate 8-phosphate. 3-Deoxy-D-manno-octulosonate 8-phosphate + Orthophosphate <=> Phosphoenolpyruvate + D-Arabinose 5-phosphate + H2O (R03254, EC 2.5.1.55). Catalysed by 2-dehydro-3-deoxyphosphooctonate aldolase (KDO 8-P synthase): kdsA (IC761_17050).
(3) 3-Deoxy-D-manno-octulosonate 8-phosphate <=> 3-Deoxy-D-manno-octulosonate. Reaction R03350. No gene is listed for this step.
(4) 3-Deoxy-D-manno-octulosonate <=> CMP-3-deoxy-D-manno-octulosonate. CTP + 3-Deoxy-D-manno-octulosonate <=> Diphosphate + CMP-3-deoxy-D-manno-octulosonate (R03351, EC 2.7.7.38). Catalysed by 3-deoxy-manno-octulosonate cytidylyltransferase (CMP-KDO synthetase): IC761_05100.

Reaction sequence 83 (genes listed for only part of it):
(1) Sedoheptulose 7-phosphate <=> D-glycero-beta-D-manno-Heptose 7-phosphate. Reaction R05645. No gene is listed for this step.
(2) D-glycero-beta-D-manno-Heptose 7-phosphate <=> D-glycero-beta-D-manno-Heptose 1,7-bisphosphate. ATP + D-glycero-beta-D-manno-Heptose 7-phosphate <=> ADP + D-glycero-beta-D-manno-Heptose 1,7-bisphosphate (R05646, EC 2.7.1.167). Catalysed by D-beta-D-heptose 7-phosphate kinase / D-beta-D-heptose 1-phosphate adenosyltransferase: rfaE1 (IC761_12000).
(3) D-glycero-beta-D-manno-Heptose 1,7-bisphosphate <=> D-glycero-beta-D-manno-Heptose 1-phosphate. Reaction R05647. No gene is listed for this step.
(4) D-glycero-beta-D-manno-Heptose 1-phosphate <=> ADP-D-glycero-beta-D-manno-heptose. ATP + D-glycero-beta-D-manno-Heptose 1-phosphate <=> Diphosphate + ADP-D-glycero-beta-D-manno-heptose (R05644, EC 2.7.7.70). Catalysed by D-beta-D-heptose 7-phosphate kinase / D-beta-D-heptose 1-phosphate adenosyltransferase: rfaE1.
(5) ADP-D-glycero-beta-D-manno-heptose <=> ADP-L-glycero-beta-D-manno-heptose (R05176, EC 5.1.3.20). Catalysed by ADP-L-glycero-D-manno-heptose 6-epimerase: rfaD (IC761_11995).

Reaction sequence 84 (genes listed for only part of it):
(1) Tetrahydrofolate <=> 5,10-Methylenetetrahydrofolate. Reaction R00945 (IC761_16115), as in step 6 of reaction sequence 55.
(2) 5,10-Methylenetetrahydrofolate <=> 5,10-Methenyltetrahydrofolate. 5,10-Methylenetetrahydrofolate + NADP+ <=> 5,10-Methenyltetrahydrofolate + NADPH (R01220, EC 1.5.1.5). Catalysed by methylenetetrahydrofolate dehydrogenase (NADP+) / methenyltetrahydrofolate cyclohydrolase: folD (IC761_01425), folD (IC761_30045).
(3) 5,10-Methenyltetrahydrofolate <=> 10-Formyltetrahydrofolate. 5,10-Methenyltetrahydrofolate + H2O <=> 10-Formyltetrahydrofolate + H+ (R01655, EC 3.5.4.9). Catalysed by methylenetetrahydrofolate dehydrogenase (NADP+) / methenyltetrahydrofolate cyclohydrolase: folD.
(4) 10-Formyltetrahydrofolate <=> Tetrahydrofolate. Reaction R00943. No gene is listed for this step.

Reaction sequence 85 (genes listed for only part of it):
(1) L-Valine <=> 3-Methyl-2-oxobutanoic acid. Reaction R01214 (IC761_02835, IC761_15120, IC761_31475), as in step 5 of reaction sequence 7.
(2) 3-Methyl-2-oxobutanoic acid <=> 2-Dehydropantoate. Reaction R01226. No gene is listed for this step.
(3) 2-Dehydropantoate <=> (R)-Pantoate. (R)-Pantoate + NADP+ <=> 2-Dehydropantoate + NADPH + H+ (R02472, EC 1.1.1.169). Catalysed by 2-dehydropantoate 2-reductase: panE (IC761_01230), IC761_03315, IC761_03510, panE (IC761_17845), IC761_23770.
(4) New starting compound: L-Aspartate <=> beta-Alanine. Reaction R00489. No gene is listed for this step.
(5) (R)-Pantoate + beta-Alanine <=> Pantothenate. ATP + (R)-Pantoate + beta-Alanine <=> AMP + Diphosphate + Pantothenate (R02473, EC 6.3.2.1). Catalysed by pantoate--beta-alanine ligase: IC761_15480.

Reaction sequence 86 (genes listed for only part of it):
(1) Pyruvate <=> (R)-2-Methylmalate. Reaction R07399. No gene is listed for this step.
(2) (R)-2-Methylmalate <=> 2-Methylmaleate. (R)-2-Methylmalate <=> 2-Methylmaleate + H2O (R03896, EC 4.2.1.35). Catalysed by 3-isopropylmalate/(R)-2-methylmalate dehydratase large subunit: leuC; 3-isopropylmalate/(R)-2-methylmalate dehydratase small subunit: leuD.
(3) 2-Methylmaleate <=> D-erythro-3-Methylmalate. 2-Methylmaleate + H2O <=> D-erythro-3-Methylmalate (R03898, EC 4.2.1.35). Catalysed by 3-isopropylmalate/(R)-2-methylmalate dehydratase large subunit: leuC; 3-isopropylmalate/(R)-2-methylmalate dehydratase small subunit: leuD.
(4) D-erythro-3-Methylmalate <=> 2-Oxobutanoate. 2-Oxobutanoate + CO2 + NADH + H+ <=> D-erythro-3-Methylmalate + NAD+ (R00994, EC 1.1.1.85). Catalysed by 3-isopropylmalate dehydrogenase: leuB, IC761_25380, IC761_25570.

Reaction sequence 87 (genes listed for only part of it):
(1) Betaine <=> N,N-Dimethylglycine. Reaction R13016. No gene is listed for this step.
(2) N,N-Dimethylglycine <=> Sarcosine. Reaction R01564 or R01565 or R13028. No gene is listed for this step.
(3) Sarcosine <=> Glycine. Sarcosine + H2O + Oxygen <=> Glycine + Formaldehyde + Hydrogen peroxide (R00610, EC 1.5.3.1). Catalysed by sarcosine oxidase: IC761_02150.
(4) Glycine <=> L-Serine. Reaction R00945 (IC761_16115), as in step 6 of reaction sequence 55.
(5) L-Serine <=> Pyruvate. L-Serine <=> Pyruvate + Ammonia (R00220, EC 4.3.1.19). Catalysed by threonine dehydratase: IC761_09535, IC761_12175, IC761_17375.

Reaction sequence 88 (genes listed for only part of it):
(1) GMP <=> Guanosine. GMP + H2O <=> Guanosine + Orthophosphate (R01227, EC 3.1.3.5). Catalysed by 5'-nucleotidase: IC761_25990; 5'/3'-nucleotidase: surE.
(2) Guanosine <=> Guanine. Guanosine + Orthophosphate <=> Guanine + alpha-D-Ribose 1-phosphate (R02147, EC 2.4.2.1). Catalysed by purine-nucleoside/S-methyl-5'-thioadenosine phosphorylase / adenosine deaminase: pgeF.
(3) Guanine <=> Xanthine. Reaction R01676. No gene is listed for this step.
(4) Xanthine <=> Urate. Reaction R02103 (IC761_24230, IC761_28650, IC761_24235, IC761_28655, paoA, IC761_28660), as in step 7 of reaction sequence 23.

Reaction sequence 89 (genes listed for only part of it):
(1) 5-(2-Hydroxyethyl)-4-methylthiazole <=> 4-Methyl-5-(2-phosphooxyethyl)thiazole. Reaction R04448. No gene is listed for this step.
(2) New starting compound: 4-Amino-5-hydroxymethyl-2-methylpyrimidine <=> 4-Amino-2-methyl-5-(phosphooxymethyl)pyrimidine. ATP + 4-Amino-5-hydroxymethyl-2-methylpyrimidine <=> ADP + 4-Amino-2-methyl-5-(phosphooxymethyl)pyrimidine (R03471, EC 2.7.1.49). Catalysed by hydroxymethylpyrimidine/phosphomethylpyrimidine kinase: thiD.
(3) 4-Amino-2-methyl-5-(phosphooxymethyl)pyrimidine <=> 4-Amino-5-hydroxymethyl-2-methylpyrimidine diphosphate. Reaction R04509 (thiD), as in step 7 of reaction sequence 70.
(4) 4-Amino-5-hydroxymethyl-2-methylpyrimidine diphosphate + 4-Methyl-5-(2-phosphooxyethyl)thiazole <=> Thiamin monophosphate. 4-Amino-5-hydroxymethyl-2-methylpyrimidine diphosphate + 4-Methyl-5-(2-phosphooxyethyl)thiazole <=> Diphosphate + Thiamin monophosphate (R03223, EC 2.5.1.3). Catalysed by thiamine-phosphate pyrophosphorylase: IC761_05660, IC761_08680.

Reaction sequence 90 (genes listed for only part of it):
(1) S,S-Dimethyl-beta-propiothetin <=> 3-(Methylthio)propanoate. Reaction R10333. No gene is listed for this step.
(2) 3-(Methylthio)propanoate <=> 3-(Methylthio)propanoyl-CoA. ATP + 3-(Methylthio)propanoate + CoA <=> AMP + Diphosphate + 3-(Methylthio)propanoyl-CoA (R10820, EC 6.2.1.44). Catalysed by 3-(methylthio)propionyl---CoA ligase: IC761_18305, IC761_21780, IC761_26160.
(3) 3-(Methylthio)propanoyl-CoA <=> 3-(Methylthio)acryloyl-CoA. 3-(Methylthio)propanoyl-CoA + Acceptor <=> 3-(Methylthio)acryloyl-CoA + Reduced acceptor (R11130, EC 1.3.99.41). Catalysed by 3-(methylsulfanyl)propanoyl-CoA dehydrogenase: IC761_25975, IC761_34150.
(4) 3-(Methylthio)acryloyl-CoA <=> Methanethiol + Acetaldehyde. 3-(Methylthio)acryloyl-CoA + 2 H2O <=> Acetaldehyde + Methanethiol + CoA + CO2 (R10936, EC 4.2.1.155). Catalysed by (methylthio)acryloyl-CoA hydratase: IC761_33305.

Reaction sequence 91 (genes listed for only part of it):
(1) 1,6-Anhydro-N-acetyl-beta-muramate <=> N-Acetylmuramic acid 6-phosphate. ATP + 1,6-Anhydro-N-acetyl-beta-muramate + H2O <=> ADP + N-Acetylmuramic acid 6-phosphate (R12755, EC 2.7.1.170). Catalysed by anhydro-N-acetylmuramic acid kinase: IC761_19675.
(2) N-Acetylmuramic acid 6-phosphate <=> N-Acetylmuramate. Reaction R11785. No gene is listed for this step.
(3) N-Acetylmuramate <=> N-Acetylmuramic acid alpha-1-phosphate. N-Acetylmuramate + ATP <=> N-Acetylmuramic acid alpha-1-phosphate + ADP (R11024, EC 2.7.1.221). Catalysed by N-acetylmuramate 1-kinase: tsaE (IC761_00380).
(4) N-Acetylmuramic acid alpha-1-phosphate <=> UDP-N-acetylmuramate. N-Acetylmuramic acid alpha-1-phosphate + UTP <=> UDP-N-acetylmuramate + Diphosphate (R11025, EC 2.7.7.99). Catalysed by N-acetyl-alpha-D-muramate 1-phosphate uridylyltransferase: IC761_00390.

Reaction sequence 92 (genes listed for only part of it):
(1) Dimethylallyl diphosphate + Isopentenyl diphosphate <=> Geranyl diphosphate. Dimethylallyl diphosphate + Isopentenyl diphosphate <=> Diphosphate + Geranyl diphosphate (R01658, EC 2.5.1.1). Catalysed by farnesyl diphosphate synthase: IC761_35275.
(2) Geranyl diphosphate + Isopentenyl diphosphate <=> trans,trans-Farnesyl diphosphate. Geranyl diphosphate + Isopentenyl diphosphate <=> Diphosphate + trans,trans-Farnesyl diphosphate (R02003, EC 2.5.1.10). Catalysed by farnesyl diphosphate synthase: IC761_35275.
(3) trans,trans-Farnesyl diphosphate + Isopentenyl diphosphate <=> Geranylgeranyl diphosphate. Reaction R02061. No gene is listed for this step.

Reaction sequence 93 (genes listed for only part of it):
(1) L-Methionine <=> S-Adenosyl-L-methionine. Orthophosphate + Diphosphate + S-Adenosyl-L-methionine <=> ATP + L-Methionine + H2O (R00177, EC 2.5.1.6). Catalysed by S-adenosylmethionine synthetase: IC761_11910.
(2) S-Adenosyl-L-methionine <=> S-Adenosyl-L-homocysteine. Reaction R04858. No gene is listed for this step.
(3) S-Adenosyl-L-homocysteine <=> L-Homocysteine. S-Adenosyl-L-homocysteine + H2O <=> Adenosine + L-Homocysteine (R00192, EC 3.13.2.1). Catalysed by adenosylhomocysteinase: IC761_11915.
(4) L-Serine + L-Homocysteine <=> L-Cystathionine. Reaction R01290. No gene is listed for this step.

Reaction sequence 94 (genes listed for only part of it):
(1) Putrescine <=> N-Acetylputrescine. Reaction R01156. No gene is listed for this step.
(2) N-Acetylputrescine <=> N4-Acetylaminobutanal. N-Acetylputrescine + H2O + Oxygen <=> N4-Acetylaminobutanal + Ammonia + Hydrogen peroxide (R04025, EC 1.4.3.4). Catalysed by monoamine oxidase: IC761_01465.
(3) N4-Acetylaminobutanal <=> 4-Acetamidobutanoate. N4-Acetylaminobutanal + NAD+ + H2O <=> 4-Acetamidobutanoate + NADH + H+ (R05050, EC 1.2.1.3). Catalysed by aldehyde dehydrogenase (NAD+): IC761_22250, IC761_25245, IC761_32220.
(4) 4-Acetamidobutanoate <=> 4-Aminobutanoate. Reaction R01987. No gene is listed for this step.

Reaction sequence 95 (genes listed for only part of it):
(1) D-Galactose <=> alpha-D-Galactose (R10619, EC 5.1.3.3). Catalysed by aldose 1-epimerase: IC761_23480.
(2) alpha-D-Galactose <=> alpha-D-Galactose 1-phosphate. Reaction R01092. No gene is listed for this step.
(3) alpha-D-Galactose 1-phosphate + UDP-glucose <=> UDP-alpha-D-galactose + D-Glucose 1-phosphate. Reaction R00955. No gene is listed for this step.
(4) UDP-alpha-D-galactose <=> UDP-glucose. UDP-glucose <=> UDP-alpha-D-galactose (R00291, EC 5.1.3.2). Catalysed by UDP-glucose 4-epimerase: IC761_01215, galE (IC761_11980), IC761_22935, IC761_27725.

Reaction sequence 96:
(1) Starch <=> D-Glucose 1-phosphate. Starch + Orthophosphate <=> Amylose + D-Glucose 1-phosphate (R02111, EC 2.4.1.1). Catalysed by glycogen phosphorylase: IC761_03935; 4-alpha-glucanotransferase: malQ (IC761_08115).
(2) D-Glucose 1-phosphate <=> D-Glucose 6-phosphate (R08639, EC 5.4.2.2). Catalysed by phosphoglucomutase: IC761_27410; phosphomannomutase / phosphoglucomutase: IC761_04010.

Reaction sequence 97 (genes listed for only part of it):
(1) D-Glucose 1-phosphate <=> CDP-glucose. CTP + D-Glucose 1-phosphate <=> Diphosphate + CDP-glucose (R00956, EC 2.7.7.33). Catalysed by glucose-1-phosphate cytidylyltransferase: rfbF (IC761_11785).
(2) CDP-glucose <=> CDP-4-dehydro-6-deoxy-D-glucose. CDP-glucose <=> CDP-4-dehydro-6-deoxy-D-glucose + H2O (R02426, EC 4.2.1.45). Catalysed by CDP-glucose 4,6-dehydratase: rfbG (IC761_11790).
(3) CDP-4-dehydro-6-deoxy-D-glucose <=> CDP-4-dehydro-3,6-dideoxy-D-glucose. Reaction R03391 or R03392. No gene is listed for this step.
(4) CDP-4-dehydro-3,6-dideoxy-D-glucose <=> CDP-abequose. Reaction R08711. No gene is listed for this step.

Further reactions:
* 3-Hydroxypropionyl-CoA <=> Propenoyl-CoA. 3-Hydroxypropionyl-CoA <=> Propenoyl-CoA + H2O (R03045, EC 4.2.1.17). Catalysed by enoyl-CoA hydratase: IC761_24260; 3-hydroxyacyl-CoA dehydrogenase / enoyl-CoA hydratase / 3-hydroxybutyryl-CoA epimerase: IC761_27185, IC761_34140.
* Propenoyl-CoA <=> Propanoyl-CoA. Propanoyl-CoA + NADP+ <=> Propenoyl-CoA + NADPH + H+ (R00919, EC 1.3.1.-). Catalysed by acrylyl-CoA reductase (NADPH): IC761_26555.
* 3-Methylfumaryl-CoA <=> (3S)-Citramalyl-CoA. 3-Methylfumaryl-CoA + H2O <=> (3S)-Citramalyl-CoA (R09282, EC 4.2.1.153). Catalysed by 3-methylfumaryl-CoA hydratase: IC761_29025.
* Catechol <=> 2-Hydroxymuconate semialdehyde. Catechol + Oxygen <=> 2-Hydroxymuconate semialdehyde (R00816, EC 1.13.11.2). Catalysed by catechol 2,3-dioxygenase: IC761_29195, IC761_34915.
* 2-Hydroxymuconate <=> gamma-Oxalocrotonate (R03966, EC 5.3.2.6). Catalysed by 4-oxalocrotonate tautomerase: IC761_15090, IC761_21115, IC761_31465.
* 4-Methylcatechol <=> 2-Hydroxy-5-methyl-cis,cis-muconic semialdehyde. 4-Methylcatechol + Oxygen <=> 2-Hydroxy-5-methyl-cis,cis-muconic semialdehyde (R05295, EC 1.13.11.2). Catalysed by catechol 2,3-dioxygenase: IC761_29195, IC761_34915.
* 2-Hydroxy-5-methyl-cis,cis-muconate <=> 2-Oxo-5-methyl-cis-muconate (R05389, EC 5.3.2.6). Catalysed by 4-oxalocrotonate tautomerase: IC761_15090, IC761_21115, IC761_31465.
* 2-Oxoglutarate <=> L-Glutamate. L-Glutamate + NADP+ + H2O <=> 2-Oxoglutarate + Ammonia + NADPH + H+ (R00248, EC 1.4.1.13). Catalysed by glutamate synthase (NADPH) large chain: gltB (IC761_32500); glutamate synthase (NADPH) small chain: IC761_32505.
* 5-Methylthio-D-ribose <=> S-Methyl-5-thio-D-ribose 1-phosphate. ATP + 5-Methylthio-D-ribose <=> ADP + S-Methyl-5-thio-D-ribose 1-phosphate (R04143, EC 2.7.1.100). Catalysed by 5-methylthioribose kinase: IC761_16630.
* 5'-Methylthioadenosine <=> S-Methyl-5-thio-D-ribose 1-phosphate. 5'-Methylthioadenosine + Orthophosphate <=> Adenine + S-Methyl-5-thio-D-ribose 1-phosphate (R01402, EC 2.4.2.28). Catalysed by 5'-methylthioadenosine phosphorylase: IC761_35220; purine-nucleoside/S-methyl-5'-thioadenosine phosphorylase / adenosine deaminase: pgeF.
* S-Methyl-5-thio-D-ribose 1-phosphate <=> S-Methyl-5-thio-D-ribulose 1-phosphate (R04420, EC 5.3.1.23). Catalysed by methylthioribose-1-phosphate isomerase: mtnA (IC761_35215).
* Geranylgeranyl diphosphate <=> Prephytoene diphosphate. 2 Geranylgeranyl diphosphate <=> Diphosphate + Prephytoene diphosphate (R02065, EC 2.5.1.32). Catalysed by 15-cis-phytoene synthase: IC761_17370.
* Prephytoene diphosphate <=> 15-cis-Phytoene. Prephytoene diphosphate <=> Diphosphate + 15-cis-Phytoene (R04218, EC 2.5.1.32). Catalysed by 15-cis-phytoene synthase: IC761_17370.
* trans-Anhydromevalonate 5-phosphate <=> Isopentenyl phosphate. trans-Anhydromevalonate 5-phosphate <=> Isopentenyl phosphate + CO2 (R12895, EC 4.1.1.126). Catalysed by flavin prenyltransferase: IC761_07175.
* Phosphoenolpyruvate <=> Pyruvate. ATP + Pyruvate <=> ADP + Phosphoenolpyruvate (R00200, EC 2.7.1.40). Catalysed by pyruvate kinase: pyk (IC761_06180).
* (5S,6S)-6-Amino-5-hydroxycyclohexa-1,3-diene-1-carboxylate <=> (1R,6S)-6-Amino-5-oxocyclohex-2-ene-1-carboxylate (R09707, EC 5.3.3.17). Catalysed by trans-2,3-dihydro-3-hydroxyanthranilate isomerase: IC761_13405.
* 5-Methylphenazine-1-carboxylate <=> Pyocyanine. 5-Methylphenazine-1-carboxylate + NADH + Oxygen <=> Pyocyanine + NAD+ + CO2 + H2O (R11346, EC 1.14.13.218). Catalysed by 5-methylphenazine-1-carboxylate 1-monooxygenase: IC761_11345, IC761_26760.
* Dolichyl phosphate D-mannose + [Protein]-L-serine <=> (Man)1 (Ser/Thr)1. Dolichyl phosphate D-mannose + [Protein]-L-serine <=> Dolichyl phosphate + G13027 (R07620, EC 2.4.1.109). Catalysed by dolichyl-phosphate-mannose-protein mannosyltransferase: IC761_27265.
* 5-Oxopentanoate <=> Glutarate. 5-Oxopentanoate + NAD+ + H2O <=> Glutarate + NADH + H+ (R02401, EC 1.2.1.20). Catalysed by succinate-semialdehyde dehydrogenase / glutarate-semialdehyde dehydrogenase: IC761_00115, IC761_30420.
* Glutaryl-CoA <=> Crotonoyl-CoA. Glutaryl-CoA + Electron-transferring flavoprotein <=> Crotonoyl-CoA + Reduced electron-transferring flavoprotein + CO2 (R02488, EC 1.3.8.6). Catalysed by glutaryl-CoA dehydrogenase: IC761_09890, IC761_10030, IC761_26175.
* D-Lysine <=> 6-Amino-2-oxohexanoate (R13034). Catalysed by D-lysine oxidase: IC761_19800.
* L-2-Aminoadipate <=> 2-Oxoadipate. L-2-Aminoadipate + 2-Oxoglutarate <=> 2-Oxoadipate + L-Glutamate (R01939, EC 2.6.1.39). Catalysed by 2-aminoadipate transaminase: IC761_26190.
* D-Ribulose 1-phosphate <=> Glycerone phosphate. D-Ribulose 1-phosphate <=> Glycerone phosphate + Glycolaldehyde (R12696, EC 4.1.2.17). Catalysed by L-fuculose-phosphate aldolase: IC761_10650.

Name of this pathway: Metabolic pathways - Bradyrhizobium commune
KEGG pathway bcou01100
